One subsystem of gimme_rna_output (diCenzo-GC/Tn-Core), a genome-scale metabolic model of an organism or community that the file does not name: 3 reactions and 3 genes.
The model file names no subsystems; reactions are grouped by the subsystem or pathway that their identifiers have in BiGG, VMH, KEGG or MetaCyc, so a group may be only a fragment of its pathway.

1. adenosine 3',5'-bisphosphate,sulfite:oxidized-thioredoxin oxidoreductase, EC 1.8.4.8
   trdrd + 3-phosphoadenylylsulfate -> trdox + Sulfite + Adenosine 3-5-bisphosphate  (cytosol)
   Genes: smc00092 and smc00092
   Note: PROTEIN_ASSOCIATION:(cysH and cysH);KEGG_RID:R02021;PROTEIN_CLASS:1.8.4.8

2. hydrogen-sulfide:NADP+ oxidoreductase, EC 1.8.1.2, 1.8.2.2
   3 H2O + 3 NADP + H2S <-> 4 H+ + Sulfite + 3 NADPH  (cytosol)
   Genes: smc02124 and unknown gene
   Note: PROTEIN_ASSOCIATION:(smc02124 and Unknown);KEGG_RID:R00858;PROTEIN_CLASS:1.8.1.2

3. Sulfite:oxygen oxidoreductase, EC 1.8.3.1
   H2O + Sulfite + O2 <-> H+ + H2O2 + Sulfate  (cytosol)
   Genes: smc04049
   Note: PROTEIN_ASSOCIATION:smc04049;PROTEIN_CLASS:1.8.3.1

Genes: smc00092, smc02124, smc04049

Subsystem: Sulfur metabolism